Path2Models BMID000000142529: Lysine biosynthesis
Organism: Clostridium acetobutylicum (strain EA 2018)
18 reactions and 21 genes.
The model assigns no subsystems; reactions are grouped by the KEGG pathway of their KEGG reaction, so a group may be only a fragment of its pathway. Arrows are two-way because the pipeline did not curate directions.

1. ATP:L-aspartate 4-phosphotransferase (MNXR861_i), EC 2.7.2.4
   ATP + L-aspartate(1-) <-> 4-phosphonato-L-aspartic acid(2-) + ADP  (intracellular)
   Genes: CEA_G0285 or CEA_G1823

2. L-Aspartate-4-semialdehyde:NADP+ oxidoreductase (phosphorylating) (MNXR832_i), EC 1.2.1.11
   H(+) + 4-phosphonato-L-aspartic acid(2-) + NADPH <-> L-aspartate 4-semialdehyde + NADP(+) + phosphate  (intracellular)
   Genes: CEA_G0022 or CEA_G0582

3. L-Homoserine:NAD+ oxidoreductase (MNXR3044_i), EC 1.1.1.3
   H(+) + NADH(2-) + L-aspartate 4-semialdehyde <-> L-homoserine zwitterion + NAD(+)  (intracellular)
   Genes: CEA_G1009

4. L-homoserine:NADP+ oxidoreductase (MNXR3045_i), EC 1.1.1.3
   H(+) + L-aspartate 4-semialdehyde + NADPH <-> L-homoserine zwitterion + NADP(+)  (intracellular)
   Genes: CEA_G1009

5. 2,3,4,5-Tetrahydrodipicolinate:NADP+ oxidoreductase (MNXR1556_i), EC 1.3.1.26
   H(+) + NADPH + (S)-2,3-dihydrodipicolinate <-> (S)-2,3,4,5-tetrahydrodipicolinate(2-) + NADP(+)  (intracellular)
   Genes: CEA_G2394

6. LL-2,6-diaminoheptanedioate:2-oxoglutarate aminotransferase (MNXR33992_i), EC 2.6.1.83
   H(+) + H2O + (S)-2,3,4,5-tetrahydrodipicolinate(2-) + L-glutamate <-> 2-oxoglutarate + (2S,6S)-2,6-diaminopimelic acid dizwitterion  (intracellular)
   Genes: CEA_G1728

7. N-Succinyl-LL-2,6-diaminoheptanedioate amidohydrolase (MNXR4792_i), EC 3.5.1.18
   succinate(2-) + (2S,6S)-2,6-diaminopimelic acid dizwitterion <-> N-(3-carboxylatopropionyl)-LL-2,6-diaminopimelate(2-) + H2O  (intracellular)
   Genes: CEA_G2732

8. N-Succinyl-L-2,6-diaminoheptanedioate:2-oxoglutarate amino-transferase (MNXR32377_i), EC 2.6.1.17
   L-2-succinylamino-6-oxoheptanedioate(3-) + L-glutamate <-> N-(3-carboxylatopropionyl)-LL-2,6-diaminopimelate(2-) + 2-oxoglutarate  (intracellular)
   Genes: CEA_G2403

9. R04467 (MNXR36038_i), EC 2.6.1.-
   (S)-2-acetamido-6-oxopimelate(2-) + L-glutamate <-> N-acetyl-LL-2,6-diaminopimelate(1-) + 2-oxoglutarate  (intracellular)
   Genes: CEA_G0385

10. acetyl-CoA:2-oxoglutarate C-acetyltransferase (thioester-hydrolysing, carboxymethyl forming) (MNXR2925_i), EC 2.3.3.14, 4.1.3.21
   H2O + 2-oxoglutarate + acetyl-CoA(4-) <-> H(+) + (2R)-homocitrate + CoA  (intracellular)
   Genes: CEA_G0266 or CEA_G0267

11. 2-Hydroxybutane-1,2,4-tricarboxylate hydro-lyase (MNXR3441_i), EC 4.2.1.114, 4.2.1.36, 4.2.1.79
   H2O + but-1-ene-1,2,4-tricarboxylate <-> (2R)-homocitrate  (intracellular)
   Genes: CEA_G0982

12. LL-2,6-Diaminoheptanedioate 2-epimerase (MNXR1432_i), EC 5.1.1.7
   (2S,6S)-2,6-diaminopimelic acid dizwitterion <-> meso-2,6-diaminopimelic acid dizwitterion  (intracellular)
   Genes: CEA_G2633

13. meso-2,6-diaminoheptanedioate carboxy-lyase (L-lysine-forming) (MNXR1430_i), EC 4.1.1.20
   H(+) + meso-2,6-diaminopimelic acid dizwitterion <-> CO(2) + L-lysinium(1+)  (intracellular)
   Genes: CEA_G0621

14. UDP-N-acetylmuramoyl-L-alanyl-D-glutamate:(L)-meso-2,6-diaminoheptanedioate gamma-ligase (ADP-forming) (MNXR5186_i), EC 6.3.2.13
   H(+) + UDP-N-acetylmuramoyl-L-alanyl-D-gamma-glutamyl-meso-2,6-diaminoheptanedioate(4-) + ADP + phosphate <-> ATP + meso-2,6-diaminopimelic acid dizwitterion + UDP-N-acetylmuramoyl-L-alanyl-D-glutamate(4-)  (intracellular)
   Genes: CEA_G2143 or CEA_G2827

15. 2,3,4,5-Tetrahydrodipicolinate:NAD+ oxidoreductase (MNXR15595_i), EC 1.3.1.26
   H(+) + NADH(2-) + (S)-2,3-dihydrodipicolinate <-> (S)-2,3,4,5-tetrahydrodipicolinate(2-) + NAD(+)  (intracellular)
   Genes: CEA_G2394

16. Succinyl-CoA:2,3,4,5-tetrahydropyridine-2,6-dicarboxylate N-succinyltransferase (MNXR5036_i), EC 2.3.1.117
   H2O + (S)-2,3,4,5-tetrahydrodipicolinate(2-) + succinyl-CoA(5-) <-> CoA + L-2-succinylamino-6-oxoheptanedioate(3-)  (intracellular)
   Genes: CEA_G2396

17. L-aspartate-4-semialdehyde hydro-lyase [adding pyruvate and cyclizing; (2S,4S)-4-hydroxy-2,3,4,5-tetrahydrodipicolinate-forming] (MNXR61396_i), EC 4.3.3.-, 4.3.3.7
   pyruvate + L-aspartate 4-semialdehyde <-> H(+) + H2O + (4S)-4-hydroxy-2,3,4,5-tetrahydro-(2S)-dipicolinate  (intracellular)
   Genes: CEA_G2393 or CEA_G3607

18. UDP-N-acetylmuramoyl-L-alanyl-D-glutamyl-meso-2,6-diaminoheptanedioate:D-alanyl-D-alanine ligase(ADP-forming) (MNXR5251_i), EC 6.3.2.10, 6.3.2.15
   H(+) + UDP-N-acetylmuramoyl-L-alanyl-D-glutamyl-6-carboxy-L-lysyl-D-alanyl-D-alanine + ADP + phosphate <-> UDP-N-acetylmuramoyl-L-alanyl-D-gamma-glutamyl-meso-2,6-diaminoheptanedioate(4-) + ATP + D-alanyl-D-alanine  (intracellular)
   Genes: CEA_G2142

Genes: CEA_G0285, CEA_G1823, CEA_G0022, CEA_G0582, CEA_G1009, CEA_G1728, CEA_G2142, CEA_G2393, CEA_G3607, CEA_G2394, CEA_G2396, CEA_G0385, CEA_G2403, CEA_G2732, CEA_G2633, CEA_G0621, CEA_G0266, CEA_G0267, CEA_G2143, CEA_G2827, CEA_G0982